Cysteine and methionine metabolism in Aerococcus urinae
Subsystem of KBase model GCF_001543175.1, a genome-scale metabolic model of Aerococcus urinae. It holds 12 reactions and 9 genes.
The model file names no subsystems; reactions are grouped by the subsystem or pathway that their identifiers have in BiGG, VMH, KEGG or MetaCyc, so a group may be only a fragment of its pathway.

1. acetyl-CoA:L-serine O-acetyltransferase (rxn00423_c0), EC 2.3.1.30
   Acetyl-CoA + L-Serine -> CoA + O-Acetyl-L-serine  (cytosol)
   Genes: epsC [AWM73_RS05770]

2. O3-acetyl-L-serine:hydrogen-sulfide 2-amino-2-carboxyethyltransferase (rxn00649_c0), EC 2.5.1.47, 2.5.1.65
   H2S + O-Acetyl-L-serine -> Acetate + L-Cysteine  (cytosol)
   Genes: cysK [AWM73_RS05765] and AWM73_RS07025

3. O-Acetyl-L-homoserine succinate-lyase (adding cysteine) (rxn02302_c0), EC 2.5.1.48
   L-Cysteine + O-Acetyl-L-homoserine <-> Acetate + H+ + Cystathionine  (cytosol)
   Genes: AWM73_RS00095

4. Methylthioadenosine methylthioribohydrolase (rxn01021_c0), EC 3.2.2.16, 3.2.2.9
   H2O + 5-Methylthioadenosine <-> Adenine + 5-Methylthio-D-ribose  (cytosol)
   Genes: AWM73_RS02905

5. S-Adenosyl-L-homocysteine homocysteinylribohydrolase (rxn00143_c0), EC 3.2.2.9
   H2O + S-Adenosyl-homocysteine <-> Adenine + S-Ribosylhomocysteine  (cytosol)
   Genes: AWM73_RS02905

6. Succinyl-CoA:L-homoserine O-succinyltransferase (rxn01304_c0), EC 2.3.1.46
   Succinyl-CoA + L-Homoserine -> CoA + O-Succinyl-L-homoserine  (cytosol)
   Genes: metA [AWM73_RS02635]

7. O-Succinyl-L-homoserine succinate-lyase (deaminating; 2-oxobutanoate-forming) (rxn00740_c0), EC 2.5.1.48, 4.3.1.-
   H2O + O-Succinyl-L-homoserine -> NH3 + Succinate + H+ + 2-Oxobutyrate  (cytosol)
   Genes: AWM73_RS00095

8. S-Adenosyl-L-homocysteine hydrolase (rxn00141_c0), EC 3.3.1.1
   H2O + S-Adenosyl-homocysteine -> Homocysteine + Adenosine  (cytosol)

9. 5-Methyltetrahydropteroyltri-L-glutamate:L-homocysteine S-methyltransferase (rxn03052_c0), EC 2.1.1.14
   Homocysteine + 5-Methyltetrahydropteroyltri-L-glutamate <-> L-Methionine + Tetrahydropteroyltri-L-glutamate  (cytosol)
   Genes: metE [AWM73_RS01235]

10. ATP:L-methionine S-adenosyltransferase (rxn00126_c0), EC 2.5.1.6
   H2O + ATP + L-Methionine -> Phosphate + PPi + S-Adenosyl-L-methionine + H+  (cytosol)
   Genes: metK [AWM73_RS01795]

11. L-methionine:oxidized-thioredoxin S-oxidoreductase (rxn06077_c0), EC 1.8.4.13, 1.8.4.14
   H2O + L-Methionine + trdox <-> L-Methionine S-oxide + trdrd  (cytosol)
   Genes: msrA [AWM73_RS07455] and msrA [AWM73_RS08445]

12. 5-Methyltetrahydrofolate:L-homocysteine S-methyltransferase (rxn00693_c0), EC 2.1.1.13
   Homocysteine + 5-Methyltetrahydrofolate -> L-Methionine + Tetrahydrofolate  (cytosol)